m9-EX_glyc_e:5.0-deletion_Ar1_Ar2Context_Model (extrevaro/e-merlin): Cysteine Metabolism
Organism: Escherichia coli str. K-12 substr. MG1655
11 reactions and 23 genes.
The model file names no subsystems; reactions are grouped by the subsystem or pathway that their identifiers have in BiGG, VMH, KEGG or MetaCyc, so a group may be only a fragment of its pathway.

- Cys Gly C5H10N2O3S + H2O -> L-Cysteine + Glycine in the cytosol. Alanyl aminopeptidase (cys-gly) (EC 3.4.11.1, 3.4.11.2, 3.4.11.23), encoded by pepD or pepN or pepB or pepA.
- L-Cysteine + H2O -> Hydrogen sulfide + Ammonium + Pyruvate in the cytosol. Cysteine Desulfhydrase (EC 4.4.1.1, 4.4.1.28, 4.4.1.8), encoded by metC or tnaA.
- O-Acetyl-L-serine + Hydrogen sulfide -> Acetate + L-Cysteine + H+ in the cytosol. Cysteine synthase (EC 2.5.1.47, 2.5.1.65), encoded by cysK or cysM.
- 3-Sulfino-L-alanine + 2 H+ -> L-Alanine + Sulfur dioxide in the cytosol. L-cysteine sulfinic acid desulfurase (EC 4.1.1.12, 4.4.1.1), encoded by csdA.
- ATP C10H12N5O13P3 + GTP C10H12N5O14P3 + H2O + Sulfate -> Adenosine 5'-phosphosulfate + GDP C10H12N5O11P2 + Phosphate + Diphosphate in the cytosol. Sulfate adenyltransferase (EC 2.7.7.4), encoded by cysN and cysD.
- Adenosine 5'-phosphosulfate + ATP C10H12N5O13P3 -> ADP C10H12N5O10P2 + H+ + 3'-Phosphoadenylyl sulfate in the cytosol. Adenylyl-sulfate kinase (EC 2.7.1.25), encoded by cysC.
- 3'-Phosphoadenylyl sulfate + Reduced thioredoxin -> 2 H+ + Adenosine 3',5'-bisphosphate + Oxidized thioredoxin + Sulfite in the cytosol. Phosphoadenylyl-sulfate reductase (thioredoxin) (EC 1.8.4.8), encoded by (trxC and cysH) or (cysH and trxA).
- H2O + Adenosine 3',5'-bisphosphate -> AMP C10H12N5O7P + Phosphate in the cytosol. 3',5'-bisphosphate nucleotidase (EC 3.1.3.7, 3.1.3.97), encoded by cysQ.
- 5 H+ + 3 Nicotinamide adenine dinucleotide phosphate - reduced + Sulfite -> 3 H2O + Hydrogen sulfide + 3 Nicotinamide adenine dinucleotide phosphate in the cytosol. Sulfite reductase (NADPH2) (EC 1.8.1.2), encoded by cysI and cysJ.
- Glutaredoxin (reduced) + 3'-Phosphoadenylyl sulfate -> Glutaredoxin (oxidized) + 2 H+ + Adenosine 3',5'-bisphosphate + Sulfite in the cytosol. Phosphoadenylyl-sulfate reductase (glutaredoxin) (EC 1.8.4.8), encoded by (grxA and cysH) or (grxB and cysH) or (grxD and cysH) or (cysH and grxC).
- Acetyl-CoA + L-Serine <-> O-Acetyl-L-serine + Coenzyme A in the cytosol. Serine O-acetyltransferase (EC 2.3.1.30), encoded by cysE.